Lactobacillus crispatus strain VMC3 (Tjmoutinho/Lactobacillus): Pentose and glucuronate interconversions
Organism: Lactobacillus crispatus
7 reactions and 8 genes.
The model file names no subsystems; reactions are grouped by the subsystem or pathway that their identifiers have in BiGG, VMH, KEGG or MetaCyc, so a group may be only a fragment of its pathway.

- Xylose ⇌ D-Lyxulose in the cytosol. D-xylose aldose-ketose-isomerase (EC 5.3.1.5), encoded by 47770_._28_._peg_._720.
- UTP + Glucose-1-phosphate ⇌ PPi + UDP-glucose in the cytosol. UTP:alpha-D-glucose-1-phosphate uridylyltransferase (EC 2.7.7.9), encoded by 47770_._28_._peg_._1850.
- H2O + Digalacturonate ⇌ 2 D-Galacturonate in the cytosol. rxn05122 (EC 3.2.1.67), encoded by 47770_._28_._peg_._145.
- L-ribulose-5-phosphate ⇌ L-Xylulose 5-phosphate in the cytosol. L-ribulose-5-phosphate 3-epimerase (EC 5.-.-.-, 5.1.3.1, 5.1.3.22), encoded by 47770_._28_._peg_._372.
- NADP + L-Lyxitol ⇌ NADPH + H+ + L-Arabinose in the cytosol. L-Arabitol:NADP+ 1-oxidoreductase (EC 1.1.1.21), encoded by 47770_._28_._peg_._124 or 47770_._28_._peg_._2036.
- L-Arabinose ⇌ L-Ribulose in the cytosol. L-Arabinose aldose-ketose-isomerase (EC 5.3.1.4), encoded by 47770_._28_._peg_._714.
- L-Xylulose 1-phosphate ⇌ Glycerone-phosphate + Glycolaldehyde in the cytosol. L-xylulose 1-phosphate glycolaldehyde-lyase (glycerone-phosphate-forming) (EC 4.1.2.19), encoded by 47770_._28_._peg_._1732.

Genes: 47770_._28_._peg_._714, 47770_._28_._peg_._720, 47770_._28_._peg_._1850, 47770_._28_._peg_._145, 47770_._28_._peg_._372, 47770_._28_._peg_._124, 47770_._28_._peg_._2036, 47770_._28_._peg_._1732